# Cardiolipin Biosynthesis CL(16:1(9Z)/18:1(11Z)/22:6(4Z,7Z,10Z,13Z,16Z,19Z)/22:6(4Z,7Z,10Z,13Z,16Z,19Z)) (SMP0027685, PW028562)

Organism: Homo sapiens
Category: Metabolic

## Summary
Cardiolipin (CL) is an important component of the inner mitochondrial membrane where it constitutes about 20% of the total lipid composition. It is essential for the optimal function of numerous enzymes that are involved in mitochondrial energy metabolism. (Wikipedia) Cardiolipin biosynthesis occurs mainly in the mitochondria, but there also exists an alternative synthesis route for CDP-diacylglycerol that takes place in the endoplasmic reticulum. This second route may supplement this pathway. All membrane-localized enzymes are coloured dark green in the image. First, dihydroxyacetone phosphate (or glycerone phosphate) from glycolysis is used by the cytosolic enzyme glycerol-3-phosphate dehydrogenase [NAD(+)] to synthesize sn-glycerol 3-phosphate. Second, the mitochondrial outer membrane enzyme glycerol-3-phosphate acyltransferase esterifies an acyl-group to the sn-1 position of sn-glycerol 3-phosphate to form 1-acyl-sn-glycerol 3-phosphate (lysophosphatidic acid or LPA). Third, the enzyme 1-acyl-sn-glycerol-3-phosphate acyltransferase converts LPA into phosphatidic acid (PA or 1,2-diacyl-sn-glycerol 3-phosphate) by esterifying an acyl-group to the sn-2 position of the glycerol backbone. PA is then transferred to the inner mitochondrial membrane to continue cardiolipin synthesis. Fourth, magnesium-dependent phosphatidate cytidylyltransferase catalyzes the conversion of PA into CDP-diacylglycerol. Fifth, CDP-diacylglycerol--glycerol-3-phosphate 3-phosphatidyltransferase synthesizes phosphatidylglycerophosphate (PGP). Sixth, phosphatidylglycerophosphatase and protein-tyrosine phosphatase dephosphorylates PGP to form phosphatidylglycerol (PG). Last, cardiolipin synthase catalyzes the synthesis of cardiolipin by transferring a phosphatidyl group from a second CDP-diacylglycerol to PG. It requires a divalent metal cation cofactor.

## Reactions and transport
1. NADH + Dihydroxyacetone phosphate + Hydrogen Ion => NAD + Glycerol 3-phosphate; catalyst: Glycerol-3-phosphate dehydrogenase [NAD(+)], cytoplasmic (GPD1)
2. Palmitoleyl-CoA + Glycerol 3-phosphate => Coenzyme A + LPA(16:1(9Z)/0:0); catalyst: Glycerol-3-phosphate acyltransferase 1, mitochondrial (GPAM)
3. LPA(16:1(9Z)/0:0) + cis-Vaccenoyl-CoA => Coenzyme A + PA(16:1(9Z)/18:1(11Z)); catalyst: 1-acyl-sn-glycerol-3-phosphate acyltransferase epsilon (AGPAT5)
4. PA(16:1(9Z)/18:1(11Z)) + Cytidine triphosphate => CDP-DG(16:1(9Z)/18:1(11Z)) + Pyrophosphate; catalyst: Phosphatidate cytidylyltransferase 2 (CDS2); EC 2.7.7.41
5. CDP-DG(16:1(9Z)/18:1(11Z)) + Glycerol 3-phosphate => Cytidine monophosphate + PGP(16:1(9Z)/18:1(11Z)); catalyst: CDP-diacylglycerol--glycerol-3-phosphate 3-phosphatidyltransferase, mitochondrial (PGS1); EC 2.7.8.5
6. Water + PGP(16:1(9Z)/18:1(11Z)) => PG(16:1(9Z)/18:1(11Z)) + Phosphate; catalyst: Phosphatidylglycerophosphatase and protein-tyrosine phosphatase 1 (PTPMT1)
7. PG(16:1(9Z)/18:1(11Z)) + CDP-DG(22:6(4Z,7Z,10Z,13Z,16Z,19Z)/22:6(4Z,7Z,10Z,13Z,16Z,19Z)) => Cytidine monophosphate + CL(16:1(9Z)/18:1(11Z)/22:6(4Z,7Z,10Z,13Z,16Z,19Z)/22:6(4Z,7Z,10Z,13Z,16Z,19Z)); catalyst: Cardiolipin synthase (CRLS1)

## Linked pathways
Glycolysis via Dihydroxyacetone phosphate

## Proteins
Phosphatidate cytidylyltransferase 2 (CDS2, O95674); Cardiolipin synthase (CRLS1, Q9UJA2); CDP-diacylglycerol--glycerol-3-phosphate 3-phosphatidyltransferase, mitochondrial (PGS1, Q32NB8); Glycerol-3-phosphate acyltransferase 1, mitochondrial (GPAM, Q9HCL2); Glycerol-3-phosphate dehydrogenase [NAD(+)], cytoplasmic (GPD1, P21695); Phosphatidylglycerophosphatase and protein-tyrosine phosphatase 1 (PTPMT1, Q8WUK0); 1-acyl-sn-glycerol-3-phosphate acyltransferase epsilon (AGPAT5, Q9NUQ2)

## Metabolites
CDP-DG(16:1(9Z)/18:1(11Z)); CDP-DG(22:6(4Z,7Z,10Z,13Z,16Z,19Z)/22:6(4Z,7Z,10Z,13Z,16Z,19Z)); CL(16:1(9Z)/18:1(11Z)/22:6(4Z,7Z,10Z,13Z,16Z,19Z)/22:6(4Z,7Z,10Z,13Z,16Z,19Z)); Coenzyme A; Cytidine monophosphate; Cytidine triphosphate; Dihydroxyacetone phosphate; Glycerol 3-phosphate; Hydrogen Ion; LPA(16:1(9Z)/0:0); NAD; NADH; PA(16:1(9Z)/18:1(11Z)); PG(16:1(9Z)/18:1(11Z)); PGP(16:1(9Z)/18:1(11Z)); Palmitoleyl-CoA; Phosphate; Pyrophosphate; Water; cis-Vaccenoyl-CoA

## References
PMID 16678169, PMID 21173190, PMID 22409430, PMID 18238778, PMID 16460752, PMID 24549054, PMID 7772607, PMID 14702039, PMID 17974005